bin_101 (hariszaf/microbetag): Carotenoid biosynthesis
Organism: an organism or community that the file does not name
3 reactions and 2 genes.
The model file names no subsystems; reactions are grouped by the subsystem or pathway that their identifiers have in BiGG, VMH, KEGG or MetaCyc, so a group may be only a fragment of its pathway.

1. Geranylgeranyl-diphosphate:geranylgeranyl-diphosphate geranylgeranyltransferase (rxn01489_c0), EC 2.5.1.32, 2.5.1.99
   2 Geranylgeranyl diphosphate -> PPi + H+ + Prephytoene diphosphate  (cytosol)
   Genes: bin_101.peg.1712 or bin_101.peg.1711

2. prephytoene diphosphate:geranylgeranyl-diphosphate geranylgeranyltransferase (rxn02945_c0), EC 2.5.1.32
   Prephytoene diphosphate -> 15-cis-Phytoene + PPi + H+  (cytosol)
   Genes: bin_101.peg.1712 or bin_101.peg.1711

3. prephytoene diphosphate:geranylgeranyl-diphosphate geranylgeranyltransferase (rxn05031_c0), EC 2.5.1.32
   Prephytoene diphosphate -> Phytoene + PPi + H+  (cytosol)
   Genes: bin_101.peg.1712 or bin_101.peg.1711

Genes: bin_101.peg.1712, bin_101.peg.1711